A KEGG organism pathway
Organism: Anoxybacteroides amylolyticum (Prokaryotes > Bacteria > Bacilli > Anoxybacteroides) (part 1 of 2)
Derived from the reference map by orthology, which does not show that the pathway is active here.

Reaction sequence 1:
1) D-Fructose 6-phosphate + D-Glyceraldehyde 3-phosphate <=> D-Erythrose 4-phosphate + D-Xylulose 5-phosphate (R01067, EC 2.2.1.1). Catalysed by transketolase: tkt (GFC30_1624).
2) D-Erythrose 4-phosphate + D-Fructose 6-phosphate <=> Sedoheptulose 7-phosphate + D-Glyceraldehyde 3-phosphate. Sedoheptulose 7-phosphate + D-Glyceraldehyde 3-phosphate <=> D-Erythrose 4-phosphate + D-Fructose 6-phosphate (R08575, EC 2.2.1.2). Catalysed by transaldolase: fsa (GFC30_342).
3) Sedoheptulose 7-phosphate + D-Glyceraldehyde 3-phosphate <=> D-Ribose 5-phosphate + D-Xylulose 5-phosphate (R01641, EC 2.2.1.1). Catalysed by transketolase: tkt.
4) D-Xylulose 5-phosphate <=> D-Ribulose 5-phosphate. D-Ribulose 5-phosphate <=> D-Xylulose 5-phosphate (R01529, EC 5.1.3.1). Catalysed by ribulose-phosphate 3-epimerase: rpe (GFC30_1472).
5) D-Ribulose 5-phosphate <=> D-Ribose 5-phosphate. D-Ribose 5-phosphate <=> D-Ribulose 5-phosphate (R01056, EC 5.3.1.6). Catalysed by ribose 5-phosphate isomerase B: rpiB (GFC30_361).

Reaction sequence 2:
1) Sulfate <=> Adenylyl sulfate. ATP + Sulfate <=> Diphosphate + Adenylyl sulfate (R00529, EC 2.7.7.4). Catalysed by sulfate adenylyltransferase: sat (GFC30_831).
2) Adenylyl sulfate <=> 3'-Phosphoadenylyl sulfate. ATP + Adenylyl sulfate <=> ADP + 3'-Phosphoadenylyl sulfate (R00509, EC 2.7.1.25). Catalysed by adenylylsulfate kinase: cysC (GFC30_830).
3) 3'-Phosphoadenylyl sulfate <=> Sulfite. Thioredoxin + 3'-Phosphoadenylyl sulfate <=> Thioredoxin disulfide + Sulfite + Adenosine 3',5'-bisphosphate (R02021, EC 1.8.4.8). Catalysed by phosphoadenosine phosphosulfate reductase: GFC30_833.
4) Sulfite <=> Hydrogen sulfide. Hydrogen sulfide + 3 NADP+ + 3 H2O <=> Sulfite + 3 NADPH + 3 H+ (R00858, EC 1.8.1.2). Catalysed by sulfite reductase (NADPH) flavoprotein alpha-component: GFC30_2232; sulfite reductase (NADPH) hemoprotein beta-component: cysI (GFC30_2231).

Reaction sequence 3:
1) Acetyl-CoA <=> Acetyl phosphate. Acetyl-CoA + Orthophosphate <=> CoA + Acetyl phosphate (R00230, EC 2.3.1.8). Catalysed by phosphate acetyltransferase: pta (GFC30_305).
2) Acetyl phosphate <=> Acetate. ATP + Acetate <=> ADP + Acetyl phosphate (R00315, EC 2.7.2.1). Catalysed by acetate kinase: ackA (GFC30_3077).

Reaction sequence 4 (genes listed for only part of it):
1) CO2 + D-Ribulose 1,5-bisphosphate <=> 3-Phospho-D-glycerate. Reaction R00024. No gene is listed for this step.
2) 3-Phospho-D-glycerate <=> 3-Phospho-D-glyceroyl phosphate. ATP + 3-Phospho-D-glycerate <=> ADP + 3-Phospho-D-glyceroyl phosphate (R01512, EC 2.7.2.3). Catalysed by phosphoglycerate kinase: pgk (GFC30_581).
3) 3-Phospho-D-glyceroyl phosphate <=> D-Glyceraldehyde 3-phosphate. D-Glyceraldehyde 3-phosphate + Orthophosphate + NAD+ <=> 3-Phospho-D-glyceroyl phosphate + NADH + H+ (R01061, EC 1.2.1.12, 1.2.1.59). Catalysed by glyceraldehyde 3-phosphate dehydrogenase (phosphorylating): gap (GFC30_580); glyceraldehyde-3-phosphate dehydrogenase (NAD(P)+) (phosphorylating): gap (GFC30_3034). Alternatively: D-Glyceraldehyde 3-phosphate + Orthophosphate + NADP+ <=> 3-Phospho-D-glyceroyl phosphate + NADPH + H+ (R01063, EC 1.2.1.59). Catalysed by glyceraldehyde-3-phosphate dehydrogenase (NAD(P)+) (phosphorylating): gap.
4) D-Glyceraldehyde 3-phosphate <=> Glycerone phosphate (R01015, EC 5.3.1.1). Catalysed by triosephosphate isomerase (TIM): tpiA (GFC30_582).
5) D-Glyceraldehyde 3-phosphate + Glycerone phosphate <=> D-Fructose 1,6-bisphosphate. D-Fructose 1,6-bisphosphate <=> Glycerone phosphate + D-Glyceraldehyde 3-phosphate (R01068, EC 4.1.2.13). Catalysed by fructose-bisphosphate aldolase, class II: fba (GFC30_341).
6) D-Fructose 1,6-bisphosphate <=> D-Fructose 6-phosphate. D-Fructose 1,6-bisphosphate + H2O <=> D-Fructose 6-phosphate + Orthophosphate (R00762, EC 3.1.3.11). Catalysed by fructose-1,6-bisphosphatase II: glpX (GFC30_344).
7) D-Fructose 6-phosphate + D-Glyceraldehyde 3-phosphate <=> D-Erythrose 4-phosphate + D-Xylulose 5-phosphate. Reaction R01067 (tkt), as in step 1 of reaction sequence 1.
8) D-Erythrose 4-phosphate + Glycerone phosphate <=> Sedoheptulose 1,7-bisphosphate. Sedoheptulose 1,7-bisphosphate <=> Glycerone phosphate + D-Erythrose 4-phosphate (R01829, EC 4.1.2.13). Catalysed by fructose-bisphosphate aldolase, class II: fba.
9) From the product of step 7: D-Erythrose 4-phosphate + D-Fructose 6-phosphate <=> Sedoheptulose 7-phosphate + D-Glyceraldehyde 3-phosphate. Reaction R08575 (fsa), as in step 2 of reaction sequence 1.
10) From the product of step 8: Sedoheptulose 1,7-bisphosphate <=> Sedoheptulose 7-phosphate. Reaction R01845. No gene is listed for this step.
11) Sedoheptulose 7-phosphate + D-Glyceraldehyde 3-phosphate <=> D-Ribose 5-phosphate + D-Xylulose 5-phosphate. Reaction R01641 (tkt), as in step 3 of reaction sequence 1.
12) D-Ribose 5-phosphate <=> D-Ribulose 5-phosphate. Reaction R01056 (rpiB), as in step 5 of reaction sequence 1.
13) From the product of step 11: D-Xylulose 5-phosphate <=> D-Ribulose 5-phosphate. Reaction R01529 (rpe), as in step 4 of reaction sequence 1.
14) D-Ribulose 5-phosphate <=> D-Ribulose 1,5-bisphosphate. Reaction R01523. No gene is listed for this step.

Reaction sequence 5 (genes listed for only part of it):
1) beta-D-Glucose 6-phosphate <=> D-Glucono-1,5-lactone 6-phosphate. beta-D-Glucose 6-phosphate + NADP+ <=> D-Glucono-1,5-lactone 6-phosphate + NADPH + H+ (R02736, EC 1.1.1.363, 1.1.1.49). Catalysed by glucose-6-phosphate 1-dehydrogenase: zwf (GFC30_2535). Alternatively: beta-D-Glucose 6-phosphate + NAD+ <=> D-Glucono-1,5-lactone 6-phosphate + NADH + H+ (R10907, EC 1.1.1.363). Catalysed by glucose-6-phosphate 1-dehydrogenase: zwf.
2) D-Glucono-1,5-lactone 6-phosphate <=> 6-Phospho-D-gluconate. Reaction R02035. No gene is listed for this step.
3) 6-Phospho-D-gluconate <=> D-Ribulose 5-phosphate. 6-Phospho-D-gluconate + NADP+ <=> D-Ribulose 5-phosphate + CO2 + NADPH + H+ (R01528, EC 1.1.1.44). Catalysed by 6-phosphogluconate dehydrogenase: gnd (GFC30_2541). Alternatively: 6-Phospho-D-gluconate + NAD+ <=> D-Ribulose 5-phosphate + CO2 + NADH + H+ (R10221, EC 1.1.1.343). Catalysed by 6-phosphogluconate dehydrogenase: gnd.
4) D-Ribulose 5-phosphate <=> D-Xylulose 5-phosphate. Reaction R01529 (rpe), as in step 4 of reaction sequence 1.
5) From the product of step 3: D-Ribulose 5-phosphate <=> D-Ribose 5-phosphate. Reaction R01056 (rpiB), as in step 5 of reaction sequence 1.
6) D-Ribose 5-phosphate + D-Xylulose 5-phosphate <=> Sedoheptulose 7-phosphate + D-Glyceraldehyde 3-phosphate. Reaction R01641 (tkt), as in step 3 of reaction sequence 1.
7) Sedoheptulose 7-phosphate + D-Glyceraldehyde 3-phosphate <=> D-Erythrose 4-phosphate + D-Fructose 6-phosphate. Reaction R08575 (fsa), as in step 2 of reaction sequence 1.
8) D-Erythrose 4-phosphate + D-Xylulose 5-phosphate <=> D-Fructose 6-phosphate + D-Glyceraldehyde 3-phosphate. Reaction R01067 (tkt), as in step 1 of reaction sequence 1.
9) D-Fructose 6-phosphate <=> alpha-D-Glucose 6-phosphate. alpha-D-Glucose 6-phosphate <=> D-Fructose 6-phosphate (R13199, EC 5.3.1.9). Catalysed by glucose-6-phosphate isomerase: pgi (GFC30_680).
10) alpha-D-Glucose 6-phosphate <=> beta-D-Glucose 6-phosphate (R02739, EC 5.3.1.9). Catalysed by glucose-6-phosphate isomerase: pgi.

Reaction sequence 6 (genes listed for only part of it):
1) Acetyl-CoA <=> Pyruvate. 2 Reduced ferredoxin + Acetyl-CoA + CO2 + 2 H+ <=> 2 Oxidized ferredoxin + Pyruvate + CoA (R01196, EC 1.2.7.11). Catalysed by 2-oxoglutarate/2-oxoacid ferredoxin oxidoreductase subunit alpha: GFC30_1597; 2-oxoglutarate/2-oxoacid ferredoxin oxidoreductase subunit beta: GFC30_1598.
2) Pyruvate <=> Phosphoenolpyruvate. Reaction R00199 or R00206. No gene is listed for this step.
3) Phosphoenolpyruvate <=> Oxaloacetate. Reaction R00345. No gene is listed for this step.
- Alternative to steps 2-3: Pyruvate <=> Oxaloacetate. ATP + Pyruvate + HCO3- <=> ADP + Orthophosphate + Oxaloacetate (R00344, EC 6.4.1.1). Catalysed by pyruvate carboxylase: pyc (GFC30_1378).
4) Oxaloacetate <=> (S)-Malate. (S)-Malate + NAD+ <=> Oxaloacetate + NADH + H+ (R00342, EC 1.1.1.37). Catalysed by malate dehydrogenase: mdh (GFC30_3046).
5) (S)-Malate <=> Fumarate. (S)-Malate <=> Fumarate + H2O (R01082, EC 4.2.1.2). Catalysed by fumarate hydratase, class I: GFC30_846.
6) Fumarate <=> Succinate. Quinone + Succinate <=> Hydroquinone + Fumarate (R02164, EC 1.3.5.1). Catalysed by succinate dehydrogenase flavoprotein subunit: sdhA (GFC30_2938); succinate dehydrogenase iron-sulfur subunit: GFC30_2937; succinate dehydrogenase cytochrome b subunit: sdhC (GFC30_2939).
7) Succinate <=> Succinyl-CoA. ATP + Succinate + CoA <=> ADP + Orthophosphate + Succinyl-CoA (R00405, EC 6.2.1.5). Catalysed by succinyl-CoA synthetase alpha subunit: sucD (GFC30_1502); succinyl-CoA synthetase beta subunit: sucC (GFC30_1501).
8) Succinyl-CoA <=> 2-Oxoglutarate. 2 Reduced ferredoxin + Succinyl-CoA + CO2 + 2 H+ <=> 2 Oxidized ferredoxin + 2-Oxoglutarate + CoA (R01197, EC 1.2.7.11, 1.2.7.3). Catalysed by 2-oxoglutarate/2-oxoacid ferredoxin oxidoreductase subunit alpha: GFC30_1597; 2-oxoglutarate/2-oxoacid ferredoxin oxidoreductase subunit beta: GFC30_1598.
9) 2-Oxoglutarate <=> Isocitrate. Isocitrate + NADP+ <=> 2-Oxoglutarate + CO2 + NADPH + H+ (R00267, EC 1.1.1.42). Catalysed by isocitrate dehydrogenase: icd (GFC30_3047).
10) Isocitrate <=> cis-Aconitate. Isocitrate <=> cis-Aconitate + H2O (R01900, EC 4.2.1.3). Catalysed by aconitate hydratase: acnA (GFC30_1638).
11) cis-Aconitate <=> Citrate. Citrate <=> cis-Aconitate + H2O (R01325, EC 4.2.1.3). Catalysed by aconitate hydratase: acnA.
12) Citrate <=> (3S)-Citryl-CoA. Reaction R01322. No gene is listed for this step.
13) (3S)-Citryl-CoA <=> Oxaloacetate + Acetyl-CoA. Reaction R00354. No gene is listed for this step.

Reaction sequence 7 (genes listed for only part of it):
1) Phenylacetic acid <=> Phenylacetyl-CoA. ATP + Phenylacetic acid + CoA <=> AMP + Diphosphate + Phenylacetyl-CoA (R02539, EC 6.2.1.30). Catalysed by phenylacetate-CoA ligase: GFC30_1757.
2) Phenylacetyl-CoA <=> 2-(1,2-Epoxy-1,2-dihydrophenyl)acetyl-CoA. Phenylacetyl-CoA + Oxygen + NADPH + H+ <=> 2-(1,2-Epoxy-1,2-dihydrophenyl)acetyl-CoA + H2O + NADP+ (R09838, EC 1.14.13.149). Catalysed by ring-1,2-phenylacetyl-CoA epoxidase subunit PaaA: GFC30_1758; ring-1,2-phenylacetyl-CoA epoxidase subunit PaaB: GFC30_1759; ring-1,2-phenylacetyl-CoA epoxidase subunit PaaC: GFC30_1760; ring-1,2-phenylacetyl-CoA epoxidase subunit PaaD: paaJ (GFC30_1761).
3) 2-(1,2-Epoxy-1,2-dihydrophenyl)acetyl-CoA <=> 2-Oxepin-2(3H)-ylideneacetyl-CoA (R09837, EC 5.3.3.18). Catalysed by 2-(1,2-epoxy-1,2-dihydrophenyl)acetyl-CoA isomerase: GFC30_1764.
4) 2-Oxepin-2(3H)-ylideneacetyl-CoA <=> 3-Oxo-5,6-dehydrosuberyl-CoA semialdehyde. Reaction R09836. No gene is listed for this step.
5) 3-Oxo-5,6-dehydrosuberyl-CoA semialdehyde <=> 3-Oxo-5,6-dehydrosuberyl-CoA. Reaction R09820. No gene is listed for this step.
6) 3-Oxo-5,6-dehydrosuberyl-CoA <=> 5-Carboxy-2-pentenoyl-CoA. 3-Oxo-5,6-dehydrosuberyl-CoA + CoA <=> 5-Carboxy-2-pentenoyl-CoA + Acetyl-CoA (R09839, EC 2.3.1.223). Catalysed by 2-(1,2-epoxy-1,2-dihydrophenyl)acetyl-CoA isomerase: GFC30_1764.
7) 5-Carboxy-2-pentenoyl-CoA <=> (3S)-3-Hydroxyadipyl-CoA. 5-Carboxy-2-pentenoyl-CoA + H2O <=> (3S)-3-Hydroxyadipyl-CoA (R06942, EC 4.2.1.17). Catalysed by enoyl-CoA hydratase: GFC30_1763.
8) (3S)-3-Hydroxyadipyl-CoA <=> 3-Oxoadipyl-CoA. (3S)-3-Hydroxyadipyl-CoA + NAD+ <=> 3-Oxoadipyl-CoA + NADH + H+ (R06941, EC 1.1.1.157). Catalysed by 3-hydroxybutyryl-CoA dehydrogenase: GFC30_1613, GFC30_1766, GFC30_332.
9) 3-Oxoadipyl-CoA <=> Succinyl-CoA. Succinyl-CoA + Acetyl-CoA <=> CoA + 3-Oxoadipyl-CoA (R00829, EC 2.3.1.16). Catalysed by acetyl-CoA acyltransferase: GFC30_1614, GFC30_604.

Reaction sequence 8 (genes listed for only part of it):
1) Oxaloacetate + Propanoyl-CoA <=> 2-Methylcitrate. 2-Methylcitrate + CoA <=> Propanoyl-CoA + Oxaloacetate + H2O (R00931, EC 2.3.3.5). Catalysed by 2-methylcitrate synthase: citZ (GFC30_3048).
2) 2-Methylcitrate <=> 2-Methyl-trans-aconitate. Reaction R11263. No gene is listed for this step.
3) 2-Methyl-trans-aconitate <=> (Z)-But-2-ene-1,2,3-tricarboxylate. Reaction R11264. No gene is listed for this step.
4) (Z)-But-2-ene-1,2,3-tricarboxylate <=> (2S,3R)-3-Hydroxybutane-1,2,3-tricarboxylate. (2S,3R)-3-Hydroxybutane-1,2,3-tricarboxylate <=> (Z)-But-2-ene-1,2,3-tricarboxylate + H2O (R04425, EC 4.2.1.99). Catalysed by aconitate hydratase A / 2-methylisocitrate dehydratase: acnA.
5) (2S,3R)-3-Hydroxybutane-1,2,3-tricarboxylate <=> Succinate. (2S,3R)-3-Hydroxybutane-1,2,3-tricarboxylate <=> Pyruvate + Succinate (R00409, EC 4.1.3.30). Catalysed by isocitrate/methylisocitrate lyase: aceA (GFC30_1051).
6) Succinate <=> Fumarate. Reaction R02164 (sdhA, GFC30_2937, sdhC), as in step 6 of reaction sequence 6.
7) Fumarate <=> (S)-Malate. Reaction R01082 (GFC30_846), as in step 5 of reaction sequence 6.
8) (S)-Malate <=> Oxaloacetate. Reaction R00342 (mdh), as in step 4 of reaction sequence 6. Alternatively: (S)-Malate + Quinone <=> Oxaloacetate + Hydroquinone (R00361, EC 1.1.5.4). Catalysed by malate dehydrogenase (quinone): mqo (GFC30_2258).

Reaction sequence 9 (genes listed for only part of it):
1) 3,4-Dihydroxyphenylacetate <=> 2-Hydroxy-5-carboxymethylmuconate semialdehyde. Reaction R03303. No gene is listed for this step.
2) 2-Hydroxy-5-carboxymethylmuconate semialdehyde <=> 5-Carboxymethyl-2-hydroxymuconate. 2-Hydroxy-5-carboxymethylmuconate semialdehyde + NAD+ + H2O <=> 5-Carboxymethyl-2-hydroxymuconate + NADH + H+ (R04418, EC 1.2.1.60). Catalysed by 5-carboxymethyl-2-hydroxymuconic-semialdehyde dehydrogenase: hpaE (GFC30_1751).
3) 5-Carboxymethyl-2-hydroxymuconate <=> 5-Carboxy-2-oxohept-3-enedioate. Reaction R04379. No gene is listed for this step.
4) 5-Carboxy-2-oxohept-3-enedioate <=> 2-Hydroxyhepta-2,4-dienedioate. 5-Carboxy-2-oxohept-3-enedioate <=> 2-Hydroxyhepta-2,4-dienedioate + CO2 (R04380, EC 4.1.1.68). Catalysed by 5-oxopent-3-ene-1,2,5-tricarboxylate decarboxylase / 2-hydroxyhepta-2,4-diene-1,7-dioate isomerase: GFC30_1750.
5) 2-Hydroxyhepta-2,4-dienedioate <=> 2-Oxohept-3-enedioate. 2-Oxohept-3-enedioate <=> 2-Hydroxyhepta-2,4-dienedioate (R04134, EC 5.3.3.-). Catalysed by 5-oxopent-3-ene-1,2,5-tricarboxylate decarboxylase / 2-hydroxyhepta-2,4-diene-1,7-dioate isomerase: GFC30_1750.

Further reactions:
- Acetyl-CoA <=> Malonyl-CoA. ATP + Acetyl-CoA + HCO3- <=> ADP + Orthophosphate + Malonyl-CoA (R00742, EC 6.4.1.2). Catalysed by acetyl-CoA carboxylase, biotin carboxylase subunit: accC (GFC30_1895), accC (GFC30_2588); acetyl-CoA carboxylase carboxyl transferase subunit alpha: accA (GFC30_3054); acetyl-CoA carboxylase carboxyl transferase subunit beta: accD (GFC30_3055); acetyl-CoA carboxylase biotin carboxyl carrier protein: yngHB (GFC30_1896), accB (GFC30_2589).
- 3-Hydroxypropionyl-CoA <=> Propenoyl-CoA. 3-Hydroxypropionyl-CoA <=> Propenoyl-CoA + H2O (R03045, EC 4.2.1.17). Catalysed by enoyl-CoA hydratase: GFC30_1763.
- Propanoyl-CoA <=> (S)-Methylmalonyl-CoA. ATP + Propanoyl-CoA + HCO3- <=> ADP + Orthophosphate + (S)-Methylmalonyl-CoA (R01859, EC 6.4.1.3). Catalysed by propionyl-CoA carboxylase beta subunit: GFC30_2550.
- (S)-Methylmalonyl-CoA <=> (R)-Methylmalonyl-CoA. (R)-Methylmalonyl-CoA <=> (S)-Methylmalonyl-CoA (R02765, EC 5.1.99.1). Catalysed by methylmalonyl-CoA/ethylmalonyl-CoA epimerase: mce (GFC30_2551).
- (R)-Methylmalonyl-CoA <=> Succinyl-CoA (R00833, EC 5.4.99.2). Catalysed by methylmalonyl-CoA mutase: GFC30_2560, GFC30_2561.
- Crotonoyl-CoA <=> (S)-3-Hydroxybutanoyl-CoA. (S)-3-Hydroxybutanoyl-CoA <=> Crotonoyl-CoA + H2O (R03026, EC 4.2.1.17). Catalysed by enoyl-CoA hydratase: GFC30_1763; enoyl-CoA hydratase: GFC30_2954.
- (S)-3-Hydroxybutanoyl-CoA <=> Acetoacetyl-CoA. (S)-3-Hydroxybutanoyl-CoA + NAD+ <=> Acetoacetyl-CoA + NADH + H+ (R01975, EC 1.1.1.35). Catalysed by 3-hydroxyacyl-CoA dehydrogenase: GFC30_603.
- Acetoacetyl-CoA <=> Acetyl-CoA. 2 Acetyl-CoA <=> CoA + Acetoacetyl-CoA (R00238, EC 2.3.1.16, 2.3.1.9). Catalysed by acetyl-CoA C-acetyltransferase: GFC30_331; acetyl-CoA acyltransferase: GFC30_1614, GFC30_604.
- 2-Hydroxymuconate <=> gamma-Oxalocrotonate (R03966, EC 5.3.2.6). Catalysed by 4-oxalocrotonate tautomerase: GFC30_316.
- Acetaldehyde <=> Acetyl-CoA. Acetaldehyde + CoA + NAD+ <=> Acetyl-CoA + NADH + H+ (R00228, EC 1.2.1.10). Catalysed by acetaldehyde dehydrogenase / alcohol dehydrogenase: GFC30_272.
- 2-Hydroxy-5-methyl-cis,cis-muconate <=> 2-Oxo-5-methyl-cis-muconate (R05389, EC 5.3.2.6). Catalysed by 4-oxalocrotonate tautomerase: GFC30_316.
- (2S)-Ethylmalonyl-CoA <=> (2R)-Ethylmalonyl-CoA (R09979, EC 5.1.99.1). Catalysed by methylmalonyl-CoA/ethylmalonyl-CoA epimerase: mce.
- Oxaloacetate + Acetyl-CoA <=> Citrate. Citrate + CoA <=> Acetyl-CoA + H2O + Oxaloacetate (R00351, EC 2.3.3.1, 2.3.3.5). Catalysed by citrate synthase: citZ.
- Isocitrate <=> Oxalosuccinate. Isocitrate + NADP+ <=> Oxalosuccinate + NADPH + H+ (R01899, EC 1.1.1.42). Catalysed by isocitrate dehydrogenase: icd.
- Oxalosuccinate <=> 2-Oxoglutarate. Oxalosuccinate <=> 2-Oxoglutarate + CO2 (R00268, EC 1.1.1.42). Catalysed by isocitrate dehydrogenase: icd.
- 2-Oxoglutarate <=> L-Glutamate. L-Glutamate + NADP+ + H2O <=> 2-Oxoglutarate + Ammonia + NADPH + H+ (R00248, EC 1.4.1.13). Catalysed by glutamate synthase (NADPH) large chain: GFC30_2214, GFC30_894; glutamate synthase (NADPH) small chain: gltD (GFC30_2212).
- 5-Aminopentanoate <=> 5-Oxopentanoate. 5-Aminopentanoate + 2-Oxoglutarate <=> 5-Oxopentanoate + L-Glutamate (R02274, EC 2.6.1.48). Catalysed by 4-aminobutyrate aminotransferase / (S)-3-amino-2-methylpropionate transaminase / 5-aminovalerate transaminase: gabT (GFC30_2776).
- Glycine <=> L-Serine. 5,10-Methylenetetrahydrofolate + Glycine + H2O <=> Tetrahydrofolate + L-Serine (R00945, EC 2.1.2.1). Catalysed by glycine hydroxymethyltransferase: GFC30_363.
- Hydroxypyruvate <=> D-Glycerate. D-Glycerate + NAD+ <=> Hydroxypyruvate + NADH + H+ (R01388, EC 1.1.1.26). Catalysed by glyoxylate reductase: GFC30_638.
- D-Glycerate <=> 2-Phospho-D-glycerate. D-Glycerate + ATP <=> 2-Phospho-D-glycerate + ADP (R08572, EC 2.7.1.165). Catalysed by glycerate 2-kinase: GFC30_268.
- 2-Phospho-D-glycerate <=> Phosphoenolpyruvate. 2-Phospho-D-glycerate <=> Phosphoenolpyruvate + H2O (R00658, EC 4.2.1.11). Catalysed by enolase 1/2/3: eno (GFC30_584).
- Acetate <=> Acetyl-CoA. ATP + Acetate + CoA <=> AMP + Diphosphate + Acetyl-CoA (R00235, EC 6.2.1.1). Catalysed by acetyl-CoA synthetase: GFC30_3085, GFC30_3096.
- 10-Formyltetrahydrofolate <=> 5,10-Methenyltetrahydrofolate. 5,10-Methenyltetrahydrofolate + H2O <=> 10-Formyltetrahydrofolate + H+ (R01655, EC 3.5.4.9). Catalysed by methylenetetrahydrofolate dehydrogenase (NADP+) / methenyltetrahydrofolate cyclohydrolase: GFC30_2585.
- 5,10-Methenyltetrahydrofolate <=> 5,10-Methylenetetrahydrofolate. 5,10-Methylenetetrahydrofolate + NADP+ <=> 5,10-Methenyltetrahydrofolate + NADPH (R01220, EC 1.5.1.5). Catalysed by methylenetetrahydrofolate dehydrogenase (NADP+) / methenyltetrahydrofolate cyclohydrolase: GFC30_2585.
- 5,10-Methylenetetrahydrofolate <=> 5-Methyltetrahydrofolate. 5-Methyltetrahydrofolate + NAD+ <=> 5,10-Methylenetetrahydrofolate + NADH + H+ (R07168, EC 1.5.1.54). Catalysed by methionine synthase / methylenetetrahydrofolate reductase (NADH): GFC30_1086.
- (2R)-O-Phospho-3-sulfolactate <=> (2R)-3-Sulfolactate. (2R)-O-Phospho-3-sulfolactate + H2O <=> (2R)-3-Sulfolactate + Orthophosphate (R05789, EC 3.1.3.71). Catalysed by 2-phosphosulfolactate phosphatase: GFC30_1312.
- (2R)-3-Sulfolactate <=> 3-Sulfopyruvate. (2R)-3-Sulfolactate + NAD+ <=> 3-Sulfopyruvate + NADH + H+ (R07136, EC 1.1.1.37). Catalysed by malate dehydrogenase: mdh.
- L-Aspartate <=> 4-Phospho-L-aspartate. ATP + L-Aspartate <=> ADP + 4-Phospho-L-aspartate (R00480, EC 2.7.2.4). Catalysed by aspartate kinase: GFC30_1570, GFC30_2941, GFC30_431.

The pathway described above: Microbial metabolism in diverse environments - Anoxybacteroides amylolyticum
KEGG pathway aamy01120
Class: Pathway map
